KBase model GCF_000010605.1: Starch and sucrose metabolism
Organism: Streptomyces griseus subsp. griseus NBRC 13350
8 reactions and 11 genes.
The model file names no subsystems; reactions are grouped by the subsystem or pathway that their identifiers have in BiGG, VMH, KEGG or MetaCyc, so a group may be only a fragment of its pathway.

1. maltose glucohydrolase (rxn00022_c0), EC 3.2.1.20
   H2O + Maltose -> 2 D-Glucose  (cytosol)
   Genes: (SGR_RS26325 and SGR_RS34350) or SGR_RS26340

2. Amylomaltase (maltotetraose) (rxn08127_c0), EC 2.4.1.25, 2.4.1.8, 3.2.1.20
   Maltose + Maltotetraose <-> D-Glucose + Maltopentaose  (cytosol)
   Genes: SGR_RS24300

3. Amylomaltase (maltopentaose) (rxn08128_c0), EC 2.4.1.25, 2.4.1.8, 3.2.1.20
   Maltose + Maltopentaose <-> D-Glucose + Maltohexaose  (cytosol)
   Genes: SGR_RS24300

4. Amylomaltase (maltotriose) (rxn08126_c0), EC 2.4.1.25, 2.4.1.8, 3.2.1.20
   Maltose + Amylotriose <-> D-Glucose + Maltotetraose  (cytosol)
   Genes: SGR_RS24300

5. Maltose alpha-D-glucosylmutase (rxn01134_c0), EC 5.4.99.16
   Maltose <-> TRHL  (cytosol)
   Genes: SGR_RS10315

6. cellobiose glucohydrolase (rxn00020_c0), EC 3.2.1.21
   H2O + CELB -> 2 beta-D-Glucose  (cytosol)
   Genes: SGR_RS03615 and SGR_RS09700 and SGR_RS23585 and SGR_RS15910 and SGR_RS01745

7. Trehalose-6-phosphate phosphohydrolase (rxn02004_c0), EC 3.1.3.12
   H2O + Trehalose 6-phosphate -> Phosphate + TRHL  (cytosol)
   Genes: SGR_RS15990

8. cellobiose glucohydrolase (rxn00222_c0), EC 3.2.1.21, 3.2.1.74
   H2O + CELB -> 2 D-Glucose  (cytosol)
   Genes: SGR_RS03615 and SGR_RS09700 and SGR_RS23585 and SGR_RS15910 and SGR_RS01745

Genes: SGR_RS26325, SGR_RS34350, SGR_RS26340, SGR_RS24300, SGR_RS10315, SGR_RS03615, SGR_RS09700, SGR_RS23585, SGR_RS15910, SGR_RS01745, SGR_RS15990